Organism: Saccharomyces cerevisiae
Category: Metabolic

## Description
The biosynthesis of cardiolipin (CL) begins in the endoplasmic reticulum. Glycerone phosphate interacts with an NADPH resulting in the release of NADP and glycerol 3-phosphate. Glycerol 3-phosphate reacts with glycerol-3-phosphate O-acyltransferase resulting in the release of 1-acyl-sn-glycerol 3-phosphate (lysophosphatidic acid or LysoPA). The resulting compound reacts with an acyl-CoA via lysophosphatidate acyltransferase, resulting in the release of a phosphatidic acid (PA or 1,2-diacyl-sn-glycerol 3-phosphate). Phosphatidic acid is transported to the mitochondrial outer membrane. Once in, it gets transported into the mitochondrial inner membrane. The phosphatidic acid reacts with cytidine triphosphate through a phosphatidate cytidyltransferase resulting in the release of a CDP-diacylglycerol (CDP-DG). The resulting compound reacts with a glycerol 3-phosphate through a CDP-diacylglycerol-glycerol-3-phosphate 3-phosphatidyltransferase resulting in the release of cytidine monophosphate and phosphatidylglycerophosphate (PGP). PGP reacts with phosphatidylglycerophosphatase GEP4 resulting in the release of phosphatidylglycerol (PG). PG reacts with a CDP-DG through a cardiolipin synthase resulting in the release of CL and cytidine monophosphate. Cardiolipin remodelling begins with the removal of an acyl chain to form 1-monolysocardiolipin (1-MLCL) via the lipase Cld1p. This is followed by the enzyme Taz1p transferring an acyl chain from a phospholipid (e.g. phosphatidylcholine) to reform cardiolipin.

## Reactions
1. Hydrogen Ion + Glycerone phosphate + NADPH => NADP + Glycerol 3-phosphate
2. (2E)-Hexadecenoyl-CoA + Glycerol 3-phosphate => Coenzyme A + 1-palmitoylglycerol 3-phosphate; catalyst: Glycerol-3-phosphate O-acyltransferase (GPT2, SCT1)
3. Palmityl-CoA + 1-palmitoylglycerol 3-phosphate => Coenzyme A + PA(14:1(11Z)/14:1(9Z)); catalyst: oleoyl-CoA: lysophosphatidate acyltransferase (LOA1, ALE1, TGL4, SLC1, TGL5)
4. Transport: PA(14:1(11Z)/14:1(9Z)) [Mitochondrial Outer Membrane] => PA(14:1(11Z)/14:1(9Z)) [Inner Membrane]; transporter: Ups1/Mdm35p heterodimer (UPS1, MDM35)
5. Transport: PA(14:1(11Z)/14:1(9Z)) [Endoplasmic Reticulum] => PA(14:1(11Z)/14:1(9Z)) [Mitochondrial Outer Membrane]; transporter: ERMES COMPLEX (MMM1, MDM12, MDM10, MDM34)
6. PA(14:1(11Z)/14:1(9Z)) + Cytidine triphosphate + Hydrogen Ion => CDP-DG(14:1(11Z)/14:1(9Z)) + Pyrophosphate; catalyst: Phosphatidate cytidylyltransferase (CDS1, TAM41); EC 2.7.7.41
7. CDP-DG(14:1(11Z)/14:1(9Z)) + Glycerol 3-phosphate => Cytidine monophosphate + PGP(16:0/16:0) + Hydrogen Ion; catalyst: CDP-diacylglycerol--glycerol-3-phosphate 3-phosphatidyltransferase (PGS1); EC 2.7.8.5
8. Water + PGP(16:0/16:0) => PG(16:0/16:0) + Phosphate; catalyst: Phosphatidylglycerophosphatase GEP4, mitochondrial (GEP4); EC 3.1.3.27
9. PG(16:0/16:0) + CDP-DG(15:1(11Z)/25:1(9Z)) => Cytidine monophosphate + CL(14:1(11Z)/14:1(9Z)/15:1(11Z)/25:1(9Z)) + Hydrogen Ion; catalyst: Cardiolipin synthase (CMP-forming) (CRD1); EC 2.7.8.41
10. CL(14:1(11Z)/14:1(9Z)/15:1(11Z)/25:1(9Z)) => CL(14:1(11Z)/14:1(9Z)/15:1(11Z)/25:1(9Z)) (the change is not specified)
11. CL(14:1(11Z)/14:1(9Z)/15:1(11Z)/25:1(9Z)) => 1-MLCL(0:0/16:0/16:0/16:0); catalyst: lipase Cldp1 (CENPK1137D_3078)
12. 1-MLCL(0:0/16:0/16:0/16:0) => 2-MLCL(16:0/16:0/16:0/0:0)
13. 2-MLCL(16:0/16:0/16:0/0:0) => 2-MLCL(16:0/16:0/16:0/0:0) (the change is not specified)
14. 2-MLCL(16:0/16:0/16:0/0:0) => CL(14:1(11Z)/14:1(9Z)/15:1(11Z)/25:1(9Z)); catalyst: transacylase Taz1p (CENPK1137D_1833)

## Proteins
Glycerol-3-phosphate O-acyltransferase 2 (GPT2, P36148); Glycerol-3-phosphate O-acyltransferase 1 (SCT1, P32784); acyl-CoA:lyso-phospholipid acyltransferase (ALE1, Q08548); Probable 1-acyl-sn-glycerol-3-phosphate acyltransferase (SLC1, P33333); Lipase 4 (TGL4, P36165); Lysophosphatidic acid:oleoyl-CoA acyltransferase 1 (LOA1, Q06508); Lipase 5 (TGL5, Q12043); CDP-diacylglycerol--glycerol-3-phosphate 3-phosphatidyltransferase (PGS1, P25578); Phosphatidate cytidylyltransferase, mitochondrial (TAM41, P53230); Phosphatidylglycerophosphatase GEP4, mitochondrial (GEP4, P38812); Protein UPS1, mitochondrial (UPS1, Q05776); Mitochondrial distribution and morphology protein 34 (MDM34, P53083); Phosphatidate cytidylyltransferase (CDS1, P38221); Mitochondrial distribution and morphology protein 35 (MDM35, O60200); Maintenance of mitochondrial morphology protein 1 (MMM1, P41800); Mitochondrial distribution and morphology protein 10 (MDM10, P18409); Mitochondrial distribution and morphology protein 12 (MDM12, Q92328); Cardiolipin synthase (CMP-forming) (CRD1, Q07560); lipase Cldp1 (CENPK1137D_3078, N1P9W4); transacylase Taz1p (CENPK1137D_1833, N1NWI7)

## Metabolites
(2E)-Hexadecenoyl-CoA; 1-MLCL(0:0/16:0/16:0/16:0); 1-palmitoylglycerol 3-phosphate; 2-MLCL(16:0/16:0/16:0/0:0); CDP-DG(14:1(11Z)/14:1(9Z)); CDP-DG(15:1(11Z)/25:1(9Z)); CL(14:1(11Z)/14:1(9Z)/15:1(11Z)/25:1(9Z)); Coenzyme A; Cytidine monophosphate; Cytidine triphosphate; Glycerol 3-phosphate; Glycerone phosphate; Hydrogen Ion; NADP; NADPH; PA(14:1(11Z)/14:1(9Z)); PG(16:0/16:0); PGP(16:0/16:0); Palmityl-CoA; Phosphate; Pyrophosphate; Water

Pathway: Cardiolipin Biosynthesis CL(14:1(11Z)/14:1(9Z)/15:1(11Z)/25:1(9Z)) (SMP0008697, PW009555)